Path2Models BMID000000142368: Peptidoglycan biosynthesis
Organism: Streptococcus dysgalactiae subsp. equisimilis RE378
17 reactions and 15 genes.
The model assigns no subsystems; reactions are grouped by the KEGG pathway of their KEGG reaction, so a group may be only a fragment of its pathway. Arrows are two-way because the pipeline did not curate directions.

1. UDP-N-acetylmuramoyl-L-alanyl-D-glutamyl-meso-2,6-diaminoheptanedioate:D-alanyl-D-alanine ligase(ADP-forming), EC 6.3.2.10, 6.3.2.15
   H(+) + UDP-N-acetylmuramoyl-L-alanyl-D-glutamyl-6-carboxy-L-lysyl-D-alanyl-D-alanine + ADP + phosphate <-> UDP-N-acetylmuramoyl-L-alanyl-D-gamma-glutamyl-meso-2,6-diaminoheptanedioate(4-) + ATP + D-alanyl-D-alanine  (intracellular)
   Genes: GGS_1333
   KEGG R04617

2. D-alanine:D-alanine ligase (ADP-forming), EC 6.3.2.4
   H(+) + D-alanyl-D-alanine + ADP + phosphate <-> 2 D-alanine zwitterion + ATP  (intracellular)
   Genes: GGS_1334
   KEGG R01150

3. UDP-N-acetylmuramoyl-L-alanyl-D-glutamyl-L-lysine:alanyl-D-alanine ligase (ADP-forming), EC 6.3.2.10
   H(+) + ADP + UDP-N-acetyl-alpha-D-muramoyl-L-alanyl-gamma-D-glutamyl-L-lysyl-D-alanyl-D-alanine + phosphate <-> ATP + D-alanyl-D-alanine + UDP-N-acetylmuramoyl-L-alanyl-D-gamma-glutamyl-L-lysine(3-)  (intracellular)
   Genes: GGS_1333
   KEGG R04573

4. UDP-N-acetylmuramoyl-L-alanyl-D-glutamate:L-lysine gamma-ligase (ADP-forming), EC 6.3.2.7
   H(+) + ADP + UDP-N-acetylmuramoyl-L-alanyl-D-gamma-glutamyl-L-lysine(3-) + phosphate <-> ATP + L-lysinium(1+) + UDP-N-acetylmuramoyl-L-alanyl-D-glutamate(4-)  (intracellular)
   Genes: GGS_0424
   KEGG R02786

5. UDP-N-acetylmuramoyl-L-alanyl-D-glutamate:(L)-meso-2,6-diaminoheptanedioate gamma-ligase (ADP-forming), EC 6.3.2.13
   H(+) + UDP-N-acetylmuramoyl-L-alanyl-D-gamma-glutamyl-meso-2,6-diaminoheptanedioate(4-) + ADP + phosphate <-> ATP + meso-2,6-diaminopimelic acid dizwitterion + UDP-N-acetylmuramoyl-L-alanyl-D-glutamate(4-)  (intracellular)
   Genes: GGS_1125
   KEGG R02788

6. UDP-N-acetylmuramoyl-L-alanine:D-glutamate ligase(ADP-forming), EC 6.3.2.9
   H(+) + ADP + phosphate + UDP-N-acetylmuramoyl-L-alanyl-D-glutamate(4-) <-> UDP-N-acetylmuramoyl-L-alaninate(3-) + ATP + D-glutamate  (intracellular)
   Genes: GGS_1377
   KEGG R02783

7. UDP-N-acetylmuramate:L-alanine ligase (ADP-forming), EC 6.3.2.8
   H(+) + UDP-N-acetylmuramoyl-L-alaninate(3-) + ADP + phosphate <-> ATP + L-alanine zwitterion + UDP-N-acetyl-alpha-D-muramate  (intracellular)
   Genes: GGS_0392
   KEGG R03193

8. UDP-N-acetylmuramate:NADP+ oxidoreductase, EC 1.1.1.158
   H(+) + NADH(2-) + UDP-N-acetyl-3-O-(1-carboxylatovinyl)-alpha-D-glucosamine <-> UDP-N-acetyl-alpha-D-muramate + NAD(+)  (intracellular)
   Genes: GGS_0843
   KEGG R03191

9. UDP-N-acetylmuramate:NADP+ oxidoreductase, EC 1.1.1.158
   H(+) + UDP-N-acetyl-3-O-(1-carboxylatovinyl)-alpha-D-glucosamine + NADPH <-> NADP(+) + UDP-N-acetyl-alpha-D-muramate  (intracellular)
   Genes: GGS_0843
   KEGG R03192

10. undecaprenyl-diphosphate phosphohydrolase, EC 3.6.1.27
   H2O + Undecaprenyl diphosphate <-> H(+) + ditrans,octacis-undecaprenyl phosphate + phosphate  (intracellular)
   Genes: GGS_0332
   KEGG R05627

11. UDPMurAc(oyl-L-Ala-D-gamma-Glu-L-Lys-D-Ala-D-Ala):undecaprenyl-phosphate phospho-N-acetylmuramoyl-pentapeptide-transferase, EC 2.7.8.13
   undecaprenyldiphosphonato-N-acetylmuramoyl-L-alanyl-D-gamma-glutamyl-L-lysyl-D-alanyl-D-alanine + UMP(2-) <-> UDP-N-acetyl-alpha-D-muramoyl-L-alanyl-gamma-D-glutamyl-L-lysyl-D-alanyl-D-alanine + ditrans,octacis-undecaprenyl phosphate  (intracellular)
   Genes: GGS_1554
   KEGG R05629

12. UDP-N-acetylmuramoyl-L-alanyl-gamma-D-glutamyl-meso-2,6-diaminopimeloyl-D-alanyl-D-alanine:undecaprenyl-phosphate phospho-N-acetylmuramoyl-pentapeptide-transferase, EC 2.7.8.13
   UDP-N-acetylmuramoyl-L-alanyl-D-glutamyl-6-carboxy-L-lysyl-D-alanyl-D-alanine + ditrans,octacis-undecaprenyl phosphate <-> N-acetylmuramoyl-L-alanyl-D-glutamyl-meso-2,6-diaminopimelyl-D-alanyl-D-alanine-diphosphoundecaprenol + UMP(2-)  (intracellular)
   Genes: GGS_1554
   KEGG R05630

13. UDP-N-acetyl-D-glucosamine:undecaprenyl-diphospho-N-acetylmuramoyl-L-alanyl-gamma-D-glutamyl-meso-2,6-diaminopimeloyl-D-alanyl-D-alanine 4-beta-N-acetylglucosaminlytransferase, EC 2.4.1.227
   H(+) + N-acetylmuramoyl-L-alanyl-D-glutamyl-meso-2,6-diaminopimelyl-D-alanyl-D-alanine-diphosphoundecaprenyl-N-acetylglucosamine + UDP <-> N-acetylmuramoyl-L-alanyl-D-glutamyl-meso-2,6-diaminopimelyl-D-alanyl-D-alanine-diphosphoundecaprenol + UDP-N-acetyl-alpha-D-glucosamine(2-)  (intracellular)
   Genes: GGS_1376
   KEGG R05032, R06174

14. Phosphoenolpyruvate:UDP-N-acetyl-D-glucosamine 1-carboxyvinyl-transferase, EC 2.5.1.7
   UDP-N-acetyl-alpha-D-glucosamine(2-) + phosphoenolpyruvate <-> UDP-N-acetyl-3-O-(1-carboxylatovinyl)-alpha-D-glucosamine + phosphate  (intracellular)
   Genes: GGS_0705 or GGS_1283
   KEGG R00660

15. UDP-N-acetyl-D-glucosamine:N-acetyl-alpha-D-muramyl(oyl-L-Ala-gamma-D-Glu-L-Lys-D-Ala-D-Ala)-diphosphoundecaprenol 4-beta-N-acetylglucosaminlytransferase, EC 2.4.1.227
   H(+) + undecaprenyldiphosphonato-N-acetyl-(N-acetylglucosaminyl)muramoyl-L-alanyl-gamma-D-glutamyl-L-lysyl-D-alanyl-D-alanine + UDP <-> undecaprenyldiphosphonato-N-acetylmuramoyl-L-alanyl-D-gamma-glutamyl-L-lysyl-D-alanyl-D-alanine + UDP-N-acetyl-alpha-D-glucosamine(2-)  (intracellular)
   Genes: GGS_1376
   KEGG R05662, R06173

16. L-alanyl-tRNA:undecaprenyl-diphospho-N-acetylmuramoyl-(N-acetylglucosamine)-L-alanyl-gamma-D-glutamyl-L-lysyl-(L-alanyl)-D-alanyl-D-alanine alanyltransferase, EC 2.3.2.-
   Undecaprenyl-diphospho-N-acetylmuramoyl-(N-acetylglucosamine)-L-alanyl-gamma-D-glutamyl-L-lysyl-(L-alanyl-L-alanyl)-D-alanyl-D-alanine + tRNA(Ala) <-> Undecaprenyl-diphospho-N-acetylmuramoyl-(N-acetylglucosamine)-L-alanyl-gamma-D-glutamyl-L-lysyl-(L-alanyl)-D-alanyl-D-alanine + Ala-tRNA(Ala)  (intracellular)
   Genes: GGS_0611
   KEGG R08780

17. L-alanyl-tRNA:undecaprenyl-diphospho-N-acetylmuramoyl-(N-acetylglucosamine)-L-alanyl-gamma-D-glutamyl-L-lysyl-D-alanyl-D-alanine N6-alanyltransferase, EC 2.3.2.10
   undecaprenyldiphosphonato-N-acetyl-(N-acetylglucosaminyl)muramoyl-L-alanyl-gamma-D-glutamyl-L-lysyl-D-alanyl-D-alanine + Ala-tRNA(Ala) <-> Undecaprenyl-diphospho-N-acetylmuramoyl-(N-acetylglucosamine)-L-alanyl-gamma-D-glutamyl-L-lysyl-(L-alanyl)-D-alanyl-D-alanine + tRNA(Ala)  (intracellular)
   Genes: GGS_0612 or GGS_0917
   KEGG R08779

Genes: GGS_1333, GGS_1125, GGS_0392, GGS_1377, GGS_1334, GGS_0705, GGS_1283, GGS_0843, GGS_0332, GGS_1376, GGS_1554, GGS_0424, GGS_0611, GGS_0612, GGS_0917